Biosynthesis of amino acids - Sander lucioperca (pikeperch)
KEGG pathway sluc01230
Organism: Sander lucioperca (pikeperch) (Eukaryotes > Animals > Fishes > other Teleostei)
Derived from the reference map by orthology, which does not show that the pathway is active here.
Class: Pathway map

This map presents a modular architecture of the biosynthesis pathways of twenty amino acids, which may be viewed as consisting of the core part and its extensions. The core part is the KEGG module for conversion of three-carbon compounds from glyceraldehyde-3P to pyruvate, together with the pathways around serine and glycine. This KEGG module is the most conserved one in the KEGG MODULE database and is found in almost all the completely sequenced genomes. The extensions are the pathways containing the reaction modules RM001, RM033, RM032, and RM002 for biosynthesis of branched-chain amino acids (left) and basic amino acids (bottom), and the pathways for biosynthesis of histidine and aromatic amino acids (top right). It is interesting to note that the so-called essential amino acids that cannot be synthesized in human and other organisms generally appear in these extensions. Furthermore, the bottom extension of basic amino acids appears to be most divergent containing multiple pathways for lysine biosynthesis and multiple gene sets for arginine biosynthesis.

Glycolysis, core module involving three-carbon compounds (module M00002, complete in this genome)
1) Glycerone phosphate <=> D-Glyceraldehyde 3-phosphate. D-Glyceraldehyde 3-phosphate <=> Glycerone phosphate (R01015, EC 5.3.1.1). Catalysed by triosephosphate isomerase (TIM): tpi1a (116046415), tpi1b (116049722).
2) D-Glyceraldehyde 3-phosphate <=> 3-Phospho-D-glyceroyl phosphate. D-Glyceraldehyde 3-phosphate + Orthophosphate + NAD+ <=> 3-Phospho-D-glyceroyl phosphate + NADH + H+ (R01061, EC 1.2.1.12). Catalysed by glyceraldehyde 3-phosphate dehydrogenase (phosphorylating): 116046405, gapdh (116049698).
3) 3-Phospho-D-glyceroyl phosphate <=> 3-Phospho-D-glycerate. ATP + 3-Phospho-D-glycerate <=> ADP + 3-Phospho-D-glyceroyl phosphate (R01512, EC 2.7.2.3). Catalysed by phosphoglycerate kinase: pgk1 (116055980).
4) 3-Phospho-D-glycerate <=> 2-Phospho-D-glycerate. 2-Phospho-D-glycerate <=> 3-Phospho-D-glycerate (R01518, EC 5.4.2.11). Catalysed by 2,3-bisphosphoglycerate-dependent phosphoglycerate mutase: pgam1b (116042937), pgam2 (116048910), 116054035.
5) 2-Phospho-D-glycerate <=> Phosphoenolpyruvate. 2-Phospho-D-glycerate <=> Phosphoenolpyruvate + H2O (R00658, EC 4.2.1.11). Catalysed by enolase 1/2/3: eno1a (116040736), eno1b (116041584), eno2 (116046413), 116049719, eno3 (116060271); enolase 4: eno4 (116050385).
6) Phosphoenolpyruvate => Pyruvate. ATP + Pyruvate <=> ADP + Phosphoenolpyruvate (R00200, EC 2.7.1.40). Catalysed by pyruvate kinase: pkma (116037532), pkmb (116038673), pklr (116049595).

Urea cycle (module M00029, complete in this genome)
1) Ammonia => Carbamoyl phosphate. 2 ATP + Ammonia + CO2 + H2O <=> 2 ADP + Orthophosphate + Carbamoyl phosphate (R00149, EC 6.3.4.16). Catalysed by carbamoyl-phosphate synthase (ammonia): cps1 (116037726), 116050235.
2) Carbamoyl phosphate + L-Ornithine => L-Citrulline. Carbamoyl phosphate + L-Ornithine <=> Orthophosphate + L-Citrulline (R01398, EC 2.1.3.3). Catalysed by ornithine carbamoyltransferase: otc (116046524).
3) L-Citrulline + L-Aspartate => N-(L-Arginino)succinate. ATP + L-Citrulline + L-Aspartate <=> AMP + Diphosphate + N-(L-Arginino)succinate (R01954, EC 6.3.4.5). Catalysed by argininosuccinate synthase: ass1 (116035069).
4) N-(L-Arginino)succinate => L-Arginine + Fumarate. N-(L-Arginino)succinate <=> Fumarate + L-Arginine (R01086, EC 4.3.2.1). Catalysed by argininosuccinate lyase: asl (116036956).
5) L-Arginine => L-Ornithine + Urea. L-Arginine + H2O <=> L-Ornithine + Urea (R00551, EC 3.5.3.1). Catalysed by arginase: arg2 (116057627), 116063130, 118494284.

Citrate cycle, first carbon oxidation, oxaloacetate => 2-oxoglutarate (module M00010, complete in this genome)
1) Oxaloacetate + Acetyl-CoA => Citrate. Citrate + CoA <=> Acetyl-CoA + H2O + Oxaloacetate (R00351, EC 2.3.3.1). Catalysed by citrate synthase: cs (116043513).
2) Citrate => Isocitrate. Citrate <=> cis-Aconitate + H2O (R01325, EC 4.2.1.3). Catalysed by aconitate hydratase: aco2 (116048741), aco1 (116060911), 116065200. Then: Isocitrate <=> cis-Aconitate + H2O (R01900, EC 4.2.1.3). Catalysed by aconitate hydratase: aco2, aco1, 116065200. Alternatively: Citrate <=> Isocitrate (R01324, EC 4.2.1.3). Catalysed by aconitate hydratase: aco2, aco1, 116065200.
3) Isocitrate => 2-Oxoglutarate. Isocitrate + NADP+ <=> Oxalosuccinate + NADPH + H+ (R01899, EC 1.1.1.42). Catalysed by isocitrate dehydrogenase: idh2 (116038731), idh1 (116050683), 116060461. Then: Oxalosuccinate <=> 2-Oxoglutarate + CO2 (R00268, EC 1.1.1.42). Catalysed by isocitrate dehydrogenase: idh2, idh1, 116060461. Alternatively: Isocitrate + NADP+ <=> 2-Oxoglutarate + CO2 + NADPH + H+ (R00267, EC 1.1.1.42). Catalysed by isocitrate dehydrogenase: idh2, idh1, 116060461. Alternatively: Isocitrate + NAD+ <=> 2-Oxoglutarate + CO2 + NADH + H+ (R00709, EC 1.1.1.41). Catalysed by isocitrate dehydrogenase (NAD+): idh3b (116034874), 116036668, idh3a (116038439), idh3g (116039181), 116059373.

Serine biosynthesis, glycerate-3P => serine (module M00020, complete in this genome)
1) 3-Phospho-D-glycerate <=> 3-Phosphonooxypyruvate. 3-Phospho-D-glycerate + NAD+ <=> 3-Phosphonooxypyruvate + NADH + H+ (R01513, EC 1.1.1.95). Catalysed by D-3-phosphoglycerate dehydrogenase / 2-oxoglutarate reductase: phgdh (116048770).
2) 3-Phosphonooxypyruvate <=> O-Phospho-L-serine. O-Phospho-L-serine + 2-Oxoglutarate <=> 3-Phosphonooxypyruvate + L-Glutamate (R04173, EC 2.6.1.52). Catalysed by phosphoserine aminotransferase: psat1 (116054267).
3) O-Phospho-L-serine => L-Serine. O-Phospho-L-serine + H2O <=> L-Serine + Orthophosphate (R00582, EC 3.1.3.3). Catalysed by phosphoserine phosphatase: psph (116047995).

Pentose phosphate pathway, non-oxidative phase, fructose-6P => ribose-5P (module M00007, complete in this genome)
1) D-Fructose 6-phosphate + D-Glyceraldehyde 3-phosphate <=> D-Erythrose 4-phosphate + D-Xylulose 5-phosphate. Reaction R01067. No gene is listed for this step.
2) D-Erythrose 4-phosphate + D-Fructose 6-phosphate <=> Sedoheptulose 7-phosphate + D-Glyceraldehyde 3-phosphate. Sedoheptulose 7-phosphate + D-Glyceraldehyde 3-phosphate <=> D-Erythrose 4-phosphate + D-Fructose 6-phosphate (R08575, EC 2.2.1.2). Catalysed by transaldolase: taldo1 (116043414).
3) Sedoheptulose 7-phosphate + D-Glyceraldehyde 3-phosphate <=> D-Ribose 5-phosphate + D-Xylulose 5-phosphate. Reaction R01641. No gene is listed for this step.
4) D-Xylulose 5-phosphate <=> D-Ribulose 5-phosphate. D-Ribulose 5-phosphate <=> D-Xylulose 5-phosphate (R01529, EC 5.1.3.1). Catalysed by ribulose-phosphate 3-epimerase: rpe (116047288).
5) D-Ribulose 5-phosphate <=> D-Ribose 5-phosphate. D-Ribose 5-phosphate <=> D-Ribulose 5-phosphate (R01056, EC 5.3.1.6). Catalysed by ribose 5-phosphate isomerase A: rpia (116036763).

Proline biosynthesis, glutamate => proline (module M00015, complete in this genome)
1) L-Glutamate => L-Glutamyl 5-phosphate. ATP + L-Glutamate <=> ADP + L-Glutamyl 5-phosphate (R00239, EC 2.7.2.11). Catalysed by delta-1-pyrroline-5-carboxylate synthetase: 116039455, aldh18a1 (116061370).
2) L-Glutamyl 5-phosphate => L-Glutamate 5-semialdehyde. L-Glutamate 5-semialdehyde + Orthophosphate + NADP+ <=> L-Glutamyl 5-phosphate + NADPH + H+ (R03313, EC 1.2.1.41). Catalysed by delta-1-pyrroline-5-carboxylate synthetase: 116039455, aldh18a1.
3) L-Glutamate 5-semialdehyde => (S)-1-Pyrroline-5-carboxylate. L-Glutamate 5-semialdehyde <=> (S)-1-Pyrroline-5-carboxylate + H2O (R03314). Non-enzymatic.
4) (S)-1-Pyrroline-5-carboxylate => L-Proline. L-Proline + NADP+ <=> (S)-1-Pyrroline-5-carboxylate + NADPH + H+ (R01251, EC 1.5.1.2). Catalysed by pyrroline-5-carboxylate reductase: pycr3 (116038193), pycr1b (116042600), pycr1a (116059370).

Cysteine biosynthesis, homocysteine + serine => cysteine (module M00338, complete in this genome)
1) L-Serine + L-Homocysteine => L-Cystathionine. L-Serine + L-Homocysteine <=> L-Cystathionine + H2O (R01290, EC 4.2.1.22). Catalysed by cystathionine beta-synthase: 116044613, cbsb (116059043).
2) L-Cystathionine => L-Cysteine. L-Cystathionine + H2O <=> L-Cysteine + Ammonia + 2-Oxobutanoate (R01001, EC 4.4.1.1). Catalysed by cystathionine gamma-lyase: cth (116055346).

Further reactions
- 3-Methyl-2-oxobutanoic acid <=> L-Valine. L-Valine + 2-Oxoglutarate <=> 3-Methyl-2-oxobutanoic acid + L-Glutamate (R01214, EC 2.6.1.42). Catalysed by branched-chain amino acid aminotransferase: bcat1 (116054781), bcat2 (116063826).
- (S)-3-Methyl-2-oxopentanoic acid <=> L-Isoleucine. L-Isoleucine + 2-Oxoglutarate <=> (S)-3-Methyl-2-oxopentanoic acid + L-Glutamate (R02199, EC 2.6.1.42). Catalysed by branched-chain amino acid aminotransferase: bcat1, bcat2.
- L-Homocysteine => L-Methionine. 5-Methyltetrahydrofolate + L-Homocysteine <=> Tetrahydrofolate + L-Methionine (R00946, EC 2.1.1.13). Catalysed by 5-methyltetrahydrofolate--homocysteine methyltransferase: mtr (116067429).
- L-Glutamate => N-Acetyl-L-glutamate. Acetyl-CoA + L-Glutamate <=> CoA + N-Acetyl-L-glutamate (R00259, EC 2.3.1.1). Catalysed by N-acetylglutamate synthase: nags (116045094).
- L-Threonine => 2-Oxobutanoate. L-Threonine <=> 2-Oxobutanoate + Ammonia (R00996, EC 4.3.1.19). Catalysed by threonine dehydratase: 116039427; L-serine/L-threonine ammonia-lyase: sdsl (116042531), 116054482.
- L-Methionine => S-Adenosyl-L-methionine. Orthophosphate + Diphosphate + S-Adenosyl-L-methionine <=> ATP + L-Methionine + H2O (R00177, EC 2.5.1.6). Catalysed by S-adenosylmethionine synthetase: mat2b (116034891), mat2aa (116035032), mat2al (116051070), mat1a (116054242), mat2ab (116056677), 116060942.
- N-Acetylornithine => L-Ornithine. N-Acetylornithine + H2O <=> Acetate + L-Ornithine (R00669, EC 3.5.1.14). Catalysed by aminoacylase: 116041589.
- D-Fructose 6-phosphate <=> D-Fructose 1,6-bisphosphate. ATP + D-Fructose 6-phosphate <=> ADP + D-Fructose 1,6-bisphosphate (R00756, EC 2.7.1.11). Catalysed by 6-phosphofructokinase 1: 116039533, pfkla (116049655), pfkpa (116053637), 116055591, pfkmb (116065572).
- D-Fructose 1,6-bisphosphate <=> D-Glyceraldehyde 3-phosphate. D-Fructose 1,6-bisphosphate <=> Glycerone phosphate + D-Glyceraldehyde 3-phosphate (R01068, EC 4.1.2.13). Catalysed by fructose-bisphosphate aldolase, class I: 116045046, aldoca (116048470), aldoab (116061561), aldob (116064484), aldocb (116064825).
- Phenylpyruvate => L-Phenylalanine. L-Phenylalanine + 2-Oxoglutarate <=> Phenylpyruvate + L-Glutamate (R00694, EC 2.6.1.1). Catalysed by aspartate aminotransferase, cytoplasmic: 116049894, got1l1 (116053895), got1 (116053917); aspartate aminotransferase, mitochondrial: got2b (116060591).
- 3-(4-Hydroxyphenyl)pyruvate => L-Tyrosine. L-Tyrosine + 2-Oxoglutarate <=> 3-(4-Hydroxyphenyl)pyruvate + L-Glutamate (R00734, EC 2.6.1.1). Catalysed by aspartate aminotransferase, cytoplasmic: 116049894, got1l1, got1; aspartate aminotransferase, mitochondrial: got2b.
- D-Ribose 5-phosphate => 5-Phospho-alpha-D-ribose 1-diphosphate. ATP + D-Ribose 5-phosphate <=> AMP + 5-Phospho-alpha-D-ribose 1-diphosphate (R01049, EC 2.7.6.1). Catalysed by ribose-phosphate pyrophosphokinase: 116044664, prps1b (116064296).
- Pyruvate => Oxaloacetate. ATP + Pyruvate + HCO3- <=> ADP + Orthophosphate + Oxaloacetate (R00344, EC 6.4.1.1). Catalysed by pyruvate carboxylase: pcxb (116039901).
- L-Aspartate <=> Oxaloacetate. L-Aspartate + 2-Oxoglutarate <=> Oxaloacetate + L-Glutamate (R00355, EC 2.6.1.1). Catalysed by aspartate aminotransferase, cytoplasmic: 116049894, got1l1, got1; aspartate aminotransferase, mitochondrial: got2b.
- L-Aspartate => L-Asparagine. ATP + L-Aspartate + L-Glutamine + H2O <=> AMP + Diphosphate + L-Asparagine + L-Glutamate (R00578, EC 6.3.5.4). Catalysed by asparagine synthase (glutamine-hydrolysing): asns (116035920).
- L-Glutamate => L-Glutamine. ATP + L-Glutamate + Ammonia <=> ADP + Orthophosphate + L-Glutamine (R00253, EC 6.3.1.2). Catalysed by glutamine synthetase: 116034752, 116040591, glula (116046077), glulb (116063420).
- L-Threonine <=> Glycine. L-Threonine <=> Glycine + Acetaldehyde (R00751, EC 4.1.2.48). Catalysed by threonine aldolase: tha1 (116061532).
- Glycine <=> L-Serine. 5,10-Methylenetetrahydrofolate + Glycine + H2O <=> Tetrahydrofolate + L-Serine (R00945, EC 2.1.2.1). Catalysed by glycine hydroxymethyltransferase: 116040773, shmt2 (116051378), shmt1 (116065269).
- L-Serine => Pyruvate. L-Serine <=> Pyruvate + Ammonia (R00220, EC 4.3.1.17, 4.3.1.19). Catalysed by threonine dehydratase: 116039427; L-serine/L-threonine ammonia-lyase: sdsl, 116054482.
- 2-Oxoglutarate <=> L-Glutamate. L-Alanine + 2-Oxoglutarate <=> Pyruvate + L-Glutamate (R00258, EC 2.6.1.2). Catalysed by alanine transaminase: si:ch211-217a12.1 (116037902), 116038089, 116038238, 116046021, gpt (116046218).
- (S)-1-Pyrroline-5-carboxylate => L-Proline. L-Proline + NAD+ <=> (S)-1-Pyrroline-5-carboxylate + NADH + H+ (R01248, EC 1.5.1.2). Catalysed by pyrroline-5-carboxylate reductase: pycr3, pycr1b, pycr1a.
- L-Phenylalanine => L-Tyrosine. Tetrahydrobiopterin + L-Phenylalanine + Oxygen <=> Dihydrobiopterin + L-Tyrosine + H2O (R01795, EC 1.14.16.1). Catalysed by phenylalanine-4-hydroxylase: pah (116060108).
- L-Leucine <=> 4-Methyl-2-oxopentanoate. L-Leucine + 2-Oxoglutarate <=> 4-Methyl-2-oxopentanoate + L-Glutamate (R01090, EC 2.6.1.42). Catalysed by branched-chain amino acid aminotransferase: bcat1, bcat2.

Modules complete in this genome
- Serine biosynthesis, glycerate-3P => serine (M00020)
- Urea cycle (M00029)
- Cysteine biosynthesis, homocysteine + serine => cysteine (M00338)
- Citrate cycle, first carbon oxidation, oxaloacetate => 2-oxoglutarate (M00010)
- Glycolysis, core module involving three-carbon compounds (M00002)
- PRPP biosynthesis, ribose-5P => PRPP (M00005)
- Pentose phosphate pathway, non-oxidative phase, fructose-6P => ribose-5P (M00007)
- Proline biosynthesis, glutamate => proline (M00015)
- Arginine biosynthesis, ornithine => arginine (M00844)
